# Benzoate degradation - Clostridioides difficile 630Derm
KEGG pathway pdf00362
Organism: Clostridioides difficile 630Derm (Prokaryotes > Bacteria > Clostridia > Clostridioides)
Projected from a reference pathway through KEGG orthologs, so not all of it need apply to this organism.
Class: Metabolism > Xenobiotics biodegradation and metabolism

[Reactions]
  (S)-3-Hydroxybutanoyl-CoA => Acetoacetyl-CoA. (S)-3-Hydroxybutanoyl-CoA + NADP+ <=> Acetoacetyl-CoA + NADPH + H+ (R01976, EC 1.1.1.157). Catalysed by 3-hydroxybutyryl-CoA dehydrogenase: hbd (CD630DERM_10580).
  Acetoacetyl-CoA => Acetyl-CoA. 2 Acetyl-CoA <=> CoA + Acetoacetyl-CoA (R00238, EC 2.3.1.9). Catalysed by acetyl-CoA C-acetyltransferase: CD630DERM_29700, thlA2 (CD630DERM_26760), thlA1 (CD630DERM_10590).
